S1SBMLmodel (Benjamin-Reyes-S/Constraint_Based_Models_statistics-comparison): Serine and glycine biosynthesis
Organism: Homo sapiens
5 reactions and 7 genes.

- NAD + 3-Phospho-D-glycerate ⇌ H + NADH + 3-Phosphonooxypyruvate in the cytosol. PGCD 3-Phospho-D-glycerate + NAD+ --> 3-Phosphonooxypyruvate + NADH + H+ (EC 1.1.1.95), encoded by PHGDH or UBAC2. Rhea 12641; KEGG R01513; MetaNetX MNXR102527.
- L-Glutamate + 3-Phosphonooxypyruvate ⇌ 2-Oxoglutarate + O-Phospho-L-serine in the cytosol. PSERT 3-Phosphonooxypyruvate + L-Glutamate --> O-Phospho-L-serine + 2-Oxoglutarate (EC 2.6.1.52), encoded by PSAT1. Rhea 14329; KEGG R04173; MetaNetX MNXR162393.
- H2O + O-Phospho-L-serine → Orthophosphate + L-Serine in the cytosol. PSP L O-Phospho-L-serine + H2O --> L-Serine + Orthophosphate (EC 3.1.3.3, 3.1.3.2, 3.1.3.29), encoded by PSPH or VPS29. Rhea 21208; KEGG R00582; MetaNetX MNXR162386.
- Tetrahydrofolate + L-Serine ⇌ H2O + Glycine + 5,10-Methylenetetrahydrofolate in the cytosol. GHMT2r Tetrahydrofolate + L-Serine --> 5,10-Methylenetetrahydrofolate + Glycine + H2O (EC 2.1.2.1), encoded by SHMT1. Rhea 15484, 15481; KEGG R00945; MetaNetX MNXR188117.
- Tetrahydrofolate + L-Serine ⇌ H2O + Glycine + 5,10-Methylenetetrahydrofolate in the mitochondrion. GHMT2rm Tetrahydrofolate + L-Serine --> 5,10-Methylenetetrahydrofolate + Glycine + H2O (EC 2.1.2.1), encoded by SHMT2 or SHMT1. Rhea 15484, 15481; KEGG R00945; MetaNetX MNXR188117.